Pathway: Nitrotoluene degradation - Zymomonas mobilis subsp. pomaceae ATCC 29192
KEGG pathway zmp00633
Organism: Zymomonas mobilis subsp. pomaceae ATCC 29192 (Prokaryotes > Bacteria > Alphaproteobacteria > Zymomonas)
Genes are placed on KEGG's reference pathway by orthology. The organism may not use every step.
Class: Metabolism > Xenobiotics biodegradation and metabolism

## Reactions
* Trinitrotoluene => 4-Hydroxylamino-2,6-dinitrotoluene. Trinitrotoluene + 2 NADPH + 2 H+ <=> 4-Hydroxylamino-2,6-dinitrotoluene + 2 NADP+ + H2O (R08014, EC 1.-.-.-). Catalysed by N-ethylmaleimide reductase: Zymop_1234.
* Trinitrotoluene => 4-Hydroxylamino-2,6-dinitrotoluene. Trinitrotoluene + 2 NADH + 2 H+ <=> 4-Hydroxylamino-2,6-dinitrotoluene + 2 NAD+ + H2O (R08017, EC 1.-.-.-). Catalysed by N-ethylmaleimide reductase: Zymop_1234.
* Trinitrotoluene => 2-Hydroxylamino-4,6-dinitrotoluene. Trinitrotoluene + 2 NADH + 2 H+ <=> 2-Hydroxylamino-4,6-dinitrotoluene + 2 NAD+ + H2O (R08042, EC 1.-.-.-). Catalysed by N-ethylmaleimide reductase: Zymop_1234.
